Exchange and demand reactions in Lactobacillus delbrueckii subsp. bulgaricus
Subsystem of Lactobacillus delbrueckii subsp. bulgaricus (Tjmoutinho/Lactobacillus), a genome-scale metabolic model of Lactobacillus delbrueckii subsp. bulgaricus. It holds 91 reactions.

Boundary reactions, extracellular, both ways: L-methionine R-oxide; Pb; Glycine; H+; L-alanylglycine; ala-L-Thr-L; ala-L-glu-L; Salicin; Cd2+; GLUM; D-Fructose; H2O; Cu2+; D-Mannitol; Cys-Gly; NH3; L-Arginine; Ornithine; Maltose; Glycerol; Gly-Met; Phosphate; L-Methionine; Zn2+; ala-L-asp-L; Sucrose; Dulcose; Gly-Phe; D-Serine; L-Serine; D-Methionine; N-Acetyl-D-glucosamine; Butyro-betaine; Gly-Cys; Ursin; XAN; Gly-Gln; Riboflavin; Sorbitol; D-Alanine; Mg; D-Mannose; BET; Gly-Tyr; fe3; Na+; Co2+; ARSENOBETAINE; L-Methionine S-oxide; Hg2+; Ala-Leu; gly-asp-L; D-Glucose; TRHL; HYXN; crotonobetaine; gly-pro-L; Gly-Leu; BIOT; O2; gly-glu-L; Ala-Gln; Uracil; L-Glutamine; met-L-ala-L; gly-asn-L; K+; Ala-His; Thiamin; CELB; CO2; L-Valine; Menaquinone 7; Putrescine; ocdca; Mn2+; Spermidine; meso-2,6-Diaminopimelate; CoA; Folate; L-Lysine; Guanosine; Dephospho-CoA; NADP; L-Tryptophan; Heme; Sulfate; L-Isoleucine; Cl-; Ca2+.

Boundary reactions, cytosol, both ways: Biomass.